Cardiolipin Biosynthesis CL(15:0/i-16:0/a-21:0/22:0) (SMP0205261)

Organism: Homo sapiens
Category: Metabolic

Description:
Cardiolipin (CL) is an important component of the inner mitochondrial membrane where it constitutes about 20% of the total lipid composition. It is essential for the optimal function of numerous enzymes that are involved in mitochondrial energy metabolism (Wikipedia). Cardiolipin biosynthesis occurs mainly in the mitochondria, but there also exists an alternative synthesis route for CDP-diacylglycerol that takes place in the endoplasmic reticulum. This second route may supplement this pathway. All membrane-localized enzymes are coloured dark green in the image. First, dihydroxyacetone phosphate (or glycerone phosphate) from glycolysis is used by the cytosolic enzyme glycerol-3-phosphate dehydrogenase [NAD(+)] to synthesize sn-glycerol 3-phosphate. Second, the mitochondrial outer membrane enzyme glycerol-3-phosphate acyltransferase esterifies an acyl-group to the sn-1 position of sn-glycerol 3-phosphate to form 1-acyl-sn-glycerol 3-phosphate (lysophosphatidic acid or LPA). Third, the enzyme 1-acyl-sn-glycerol-3-phosphate acyltransferase converts LPA into phosphatidic acid (PA or 1,2-diacyl-sn-glycerol 3-phosphate) by esterifying an acyl-group to the sn-2 position of the glycerol backbone. PA is then transferred to the inner mitochondrial membrane to continue cardiolipin synthesis. Fourth, magnesium-dependent phosphatidate cytidylyltransferase catalyzes the conversion of PA into CDP-diacylglycerol. Fifth, CDP-diacylglycerol--glycerol-3-phosphate 3-phosphatidyltransferase synthesizes phosphatidylglycerophosphate (PGP). Sixth, phosphatidylglycerophosphatase and protein-tyrosine phosphatase dephosphorylates PGP to form phosphatidylglycerol (PG). Last, cardiolipin synthase catalyzes the synthesis of cardiolipin by transferring a phosphatidyl group from a second CDP-diacylglycerol to PG. It requires a divalent metal cation cofactor.

References:
PMID 16678169, PMID 21173190, PMID 22409430, PMID 18238778, PMID 16460752, PMID 24549054, PMID 7772607, PMID 14702039, PMID 17974005